MALME_3M (SysBioChalmers/EnzymeConstrained_humanModels): Vitamin E metabolism
Organism: Homo sapiens
30 reactions and 28 genes.

1. HMR_6426, EC 1.14.13.30
   alpha-tocotrienol + H+ + NADPH + O2 → 13-hydroxy-alpha-tocotrienol + H2O + NADP+  (cytosol)
   Genes: CYP4F11
   Evidence: PMID 11997390, 10191290, 12368403

2. HMR_6428, EC 1.14.13.30
   13-hydroxy-alpha-tocotrienol + H+ + 2 NADPH + 2 O2 → 13-carboxy-alpha-tocotrienol + 3 H2O + 2 NADP+  (cytosol)
   Genes: CYP4F11
   Evidence: PMID 10191290, 11997390, 12368403

3. HMR_6432, EC 1.1.1.35, 1.3.3.6, 2.3.1.154, 2.3.1.16, 3.1.2.2, 4.2.1.17, 5.1.99.4, 6.2.1.-
   13-carboxy-alpha-tocotrienol + ATP + CoA + 2 H2O + NAD+ → 11-carboxy-alpha-tocotrienol + AMP + 2 H+ + NADH + PPi + propanoyl-CoA  (mitochondria)
   Genes: ACAA1 or HSD17B10 or HADHA or ACOX3 or ACOT7 or ACOT8 or ACOT2 or ECHS1 or SLC27A1 or HSD17B4 or HADHB or HADH or SLC27A3 or AASDH or ACOX1 or ACSF2 or SLC27A4 or ACAA2 or ACSF3 or ACOT1 or AMACR

4. HMR_6433, EC 1.1.1.35, 1.3.1.34, 1.3.3.6, 2.3.1.16, 3.1.2.2, 3.1.2.27, 4.2.1.17, 5.1.99.4, 5.3.3.8, 6.2.1.-
   11-carboxy-alpha-tocotrienol + ATP + CoA + 2 H2O + NAD+ + O2 → 9-carboxy-alpha-tocotrienol + acetyl-CoA + AMP + 2 H+ + H2O2 + NADH + PPi  (mitochondria)
   Genes: ACAA1 or HSD17B10 or HADHA or ACOX3 or ACOT7 or ACOT8 or DECR1 or ACOT2 or ECHS1 or SLC27A1 or HSD17B4 or HADHB or HADH or SLC27A3 or AASDH or ACOX1 or ACSF2 or SLC27A4 or ACAA2 or ECI1 or ACSF3 or ACOT1 or ECI2 or AMACR or DECR2

5. HMR_6434
   9-carboxy-alpha-tocotrienol + ATP + CoA + 2 H2O + NAD+ → 7-carboxy-alpha-tocotrienol + AMP + 2 H+ + NADH + PPi + propanoyl-CoA  (mitochondria)

6. HMR_6435, EC 1.1.1.35, 1.3.1.34, 1.3.3.6, 2.3.1.16, 3.1.2.2, 3.1.2.27, 4.2.1.17, 5.1.99.4, 5.3.3.8, 6.2.1.-
   7-carboxy-alpha-tocotrienol + ATP + CoA + 2 H2O + O2 → 5-carboxy-alpha-chromanol + acetyl-CoA + AMP + H+ + H2O2 + PPi  (mitochondria)
   Genes: ACAA1 or HSD17B10 or HADHA or ACOX3 or ACOT7 or ACOT8 or DECR1 or ACOT2 or ECHS1 or SLC27A1 or HSD17B4 or HADHB or HADH or SLC27A3 or AASDH or ACOX1 or ACSF2 or SLC27A4 or ACAA2 or ECI1 or ACSF3 or ACOT1 or ECI2 or AMACR or DECR2

7. HMR_6436, EC 1.1.1.35, 1.3.3.6, 2.3.1.154, 2.3.1.16, 3.1.2.2, 4.2.1.17, 5.1.99.4, 6.2.1.-
   5-carboxy-alpha-chromanol + ATP + CoA + 2 H2O + NAD+ + O2 → 3-carboxy-alpha-chromanol + AMP + 2 H+ + H2O2 + NADH + PPi + propanoyl-CoA  (mitochondria)
   Genes: ACAA1 or HSD17B10 or HADHA or ACOX3 or ACOT7 or ACOT8 or ACOT2 or ECHS1 or SLC27A1 or HSD17B4 or HADHB or HADH or SLC27A3 or AASDH or ACOX1 or ACSF2 or SLC27A4 or ACAA2 or ACSF3 or ACOT1 or AMACR

8. HMR_6441, EC 1.14.13.30
   gamma-tocotrienol + H+ + NADPH + O2 → 13-hydroxy-gamma-tocotrienol + H2O + NADP+  (cytosol)
   Genes: CYP4F11
   Evidence: PMID 11997390, 10191290, 12368403

9. HMR_6443, EC 1.14.13.30
   13-hydroxy-gamma-tocotrienol + H+ + 2 NADPH + 2 O2 → 13-carboxy-gamma-tocotrienol + 3 H2O + 2 NADP+  (cytosol)
   Genes: CYP4F11
   Evidence: PMID 11997390, 10191290, 12368403

10. HMR_6447
   13-carboxy-gamma-tocotrienol + ATP + CoA + 2 H2O + NAD+ → 11-carboxy-gamma-tocotrienol + AMP + 2 H+ + NADH + PPi + propanoyl-CoA  (mitochondria)

11. HMR_6448, EC 1.1.1.35, 1.3.1.34, 1.3.3.6, 2.3.1.16, 3.1.2.2, 3.1.2.27, 4.2.1.17, 5.1.99.4, 5.3.3.8, 6.2.1.-
   11-carboxy-gamma-tocotrienol + ATP + CoA + 2 H2O + NAD+ + O2 → 9-carboxy-gamma-tocotrienol + acetyl-CoA + AMP + 2 H+ + H2O2 + NADH + PPi  (mitochondria)
   Genes: ACAA1 or HSD17B10 or HADHA or ACOX3 or ACOT7 or ACOT8 or DECR1 or ACOT2 or ECHS1 or SLC27A1 or HSD17B4 or HADHB or HADH or SLC27A3 or AASDH or ACOX1 or ACSF2 or SLC27A4 or ACAA2 or ECI1 or ACSF3 or ACOT1 or ECI2 or AMACR or DECR2

12. HMR_6450, EC 1.1.1.35, 1.3.3.6, 2.3.1.154, 2.3.1.16, 3.1.2.2, 4.2.1.17, 5.1.99.4, 6.2.1.-
   9-carboxy-gamma-tocotrienol + ATP + CoA + 2 H2O + NAD+ → 7-carboxy-gamma-tocotrienol + AMP + 2 H+ + NADH + PPi + propanoyl-CoA  (mitochondria)
   Genes: ACAA1 or HSD17B10 or HADHA or ACOX3 or ACOT7 or ACOT8 or ACOT2 or ECHS1 or SLC27A1 or HSD17B4 or HADHB or HADH or SLC27A3 or AASDH or ACOX1 or ACSF2 or SLC27A4 or ACAA2 or ACSF3 or ACOT1 or AMACR

13. HMR_6451, EC 1.1.1.35, 1.3.1.34, 1.3.3.6, 2.3.1.16, 3.1.2.2, 3.1.2.27, 4.2.1.17, 5.1.99.4, 5.3.3.8, 6.2.1.-
   7-carboxy-gamma-tocotrienol + ATP + CoA + 2 H2O + O2 → 5-carboxy-gamma-chromanol + acetyl-CoA + AMP + H+ + H2O2 + PPi  (mitochondria)
   Genes: ACAA1 or HSD17B10 or HADHA or ACOX3 or ACOT7 or ACOT8 or DECR1 or ACOT2 or ECHS1 or SLC27A1 or HSD17B4 or HADHB or HADH or SLC27A3 or AASDH or ACOX1 or ACSF2 or SLC27A4 or ACAA2 or ECI1 or ACSF3 or ACOT1 or ECI2 or AMACR or DECR2

14. HMR_6453, EC 1.1.1.35, 1.3.3.6, 2.3.1.154, 2.3.1.16, 3.1.2.2, 4.2.1.17, 5.1.99.4, 6.2.1.-
   5-carboxy-gamma-chromanol + ATP + CoA + 2 H2O + NAD+ + O2 → AMP + gamma-carboxyethyl-hydroxychroman + 2 H+ + H2O2 + NADH + PPi + propanoyl-CoA  (mitochondria)
   Genes: ACAA1 or HSD17B10 or HADHA or ACOX3 or ACOT7 or ACOT8 or ACOT2 or ECHS1 or SLC27A1 or HSD17B4 or HADHB or HADH or SLC27A3 or AASDH or ACOX1 or ACSF2 or SLC27A4 or ACAA2 or ACSF3 or ACOT1 or AMACR

15. HMR_6464, EC 1.14.13.30
   gamma-tocopherol + H+ + NADPH + O2 → 13-hydroxy-gamma-tocopherol + H2O + NADP+  (cytosol)
   Genes: CYP4F11
   Evidence: PMID 11997390

16. HMR_6466, EC 1.14.13.30
   13-hydroxy-gamma-tocopherol + H+ + 2 NADPH + 2 O2 → 13-carboxy-gamma-tocopherol + 3 H2O + 2 NADP+  (cytosol)
   Genes: CYP4F11
   Evidence: PMID 11997390

17. HMR_6470
   13-carboxy-gamma-tocopherol + ATP + CoA + 2 H2O + NAD+ + O2 → 11-carboxy-gamma-chromanol + AMP + 2 H+ + H2O2 + NADH + PPi + propanoyl-CoA  (mitochondria)

18. HMR_6471, EC 1.1.1.35, 1.3.3.6, 2.3.1.154, 2.3.1.16, 3.1.2.2, 4.2.1.17, 5.1.99.4, 6.2.1.-
   11-carboxy-gamma-chromanol + ATP + CoA + 2 H2O + NAD+ + O2 → 9-carboxy-gamma-chromanol + acetyl-CoA + AMP + 2 H+ + H2O2 + NADH + PPi  (mitochondria)
   Genes: ACAA1 or HSD17B10 or HADHA or ACOX3 or ACOT7 or ACOT8 or ACOT2 or ECHS1 or SLC27A1 or HSD17B4 or HADHB or HADH or SLC27A3 or AASDH or ACOX1 or ACSF2 or SLC27A4 or ACAA2 or ACSF3 or ACOT1 or AMACR

19. HMR_6472, EC 1.1.1.35, 1.3.3.6, 2.3.1.154, 2.3.1.16, 3.1.2.2, 4.2.1.17, 5.1.99.4, 6.2.1.-
   9-carboxy-gamma-chromanol + ATP + CoA + 2 H2O + NAD+ + O2 → 7-carboxy-gamma-chromanol + AMP + 2 H+ + H2O2 + NADH + PPi + propanoyl-CoA  (mitochondria)
   Genes: ACAA1 or HSD17B10 or HADHA or ACOX3 or ACOT7 or ACOT8 or ACOT2 or ECHS1 or SLC27A1 or HSD17B4 or HADHB or HADH or SLC27A3 or AASDH or ACOX1 or ACSF2 or SLC27A4 or ACAA2 or ACSF3 or ACOT1 or AMACR

20. HMR_6473, EC 1.1.1.35, 1.3.3.6, 2.3.1.154, 2.3.1.16, 3.1.2.2, 4.2.1.17, 5.1.99.4, 6.2.1.-
   7-carboxy-gamma-chromanol + ATP + CoA + 2 H2O + NAD+ + O2 → 5-carboxy-gamma-chromanol + acetyl-CoA + AMP + 2 H+ + H2O2 + NADH + PPi  (mitochondria)
   Genes: ACAA1 or HSD17B10 or HADHA or ACOX3 or ACOT7 or ACOT8 or ACOT2 or ECHS1 or SLC27A1 or HSD17B4 or HADHB or HADH or SLC27A3 or AASDH or ACOX1 or ACSF2 or SLC27A4 or ACAA2 or ACSF3 or ACOT1 or AMACR

21. HMR_6476, EC 1.14.13.30
   alpha-tocopherol + H+ + NADPH + O2 → 13-hydroxy-alpha-tocopherol + H2O + NADP+  (cytosol)
   Genes: CYP4F11
   Evidence: PMID 11997390

22. HMR_6478, EC 1.14.13.30
   13-hydroxy-alpha-tocopherol + H+ + 2 NADPH + 2 O2 → 13-carboxy-alpha-tocopherol + 3 H2O + 2 NADP+  (cytosol)
   Genes: CYP4F11
   Evidence: PMID 11997390

23. HMR_6482
   13-carboxy-alpha-tocopherol + ATP + CoA + 2 H2O + NAD+ + O2 → 11-carboxy-alpha-chromanol + AMP + 2 H+ + H2O2 + NADH + PPi + propanoyl-CoA  (mitochondria)

24. HMR_6484, EC 1.1.1.35, 1.3.3.6, 2.3.1.154, 2.3.1.16, 3.1.2.2, 4.2.1.17, 5.1.99.4, 6.2.1.-
   11-carboxy-alpha-chromanol + ATP + CoA + 2 H2O + NAD+ + O2 → 9-carboxy-alpha-chromanol + acetyl-CoA + AMP + 2 H+ + H2O2 + NADH + PPi  (mitochondria)
   Genes: ACAA1 or HSD17B10 or HADHA or ACOX3 or ACOT7 or ACOT8 or ACOT2 or ECHS1 or SLC27A1 or HSD17B4 or HADHB or HADH or SLC27A3 or AASDH or ACOX1 or ACSF2 or SLC27A4 or ACAA2 or ACSF3 or ACOT1 or AMACR

25. HMR_6486, EC 1.1.1.35, 1.3.3.6, 2.3.1.154, 2.3.1.16, 3.1.2.2, 4.2.1.17, 5.1.99.4, 6.2.1.-
   9-carboxy-alpha-chromanol + ATP + CoA + 2 H2O + NAD+ + O2 → 7-carboxy-alpha-chromanol + AMP + 2 H+ + H2O2 + NADH + PPi + propanoyl-CoA  (mitochondria)
   Genes: ACAA1 or HSD17B10 or HADHA or ACOX3 or ACOT7 or ACOT8 or ACOT2 or ECHS1 or SLC27A1 or HSD17B4 or HADHB or HADH or SLC27A3 or AASDH or ACOX1 or ACSF2 or SLC27A4 or ACAA2 or ACSF3 or ACOT1 or AMACR

26. HMR_6488
   7-carboxy-alpha-chromanol + ATP + CoA + 2 H2O + NAD+ + O2 → 5-carboxy-alpha-chromanol + acetyl-CoA + AMP + 2 H+ + H2O2 + NADH + PPi  (mitochondria)

27. HMR_6490, EC 2.4.1.17
   gamma-carboxyethyl-hydroxychroman + UDP-glucuronate → gamma-CEHC-glucuronide + UDP  (cytosol)
   Genes: UGT2B7
   Evidence: PMID 10191290

28. HMR_6492, EC 3.2.1.31
   gamma-CEHC-glucuronide + H2O ⇌ gamma-carboxyethyl-hydroxychroman + glucuronate + H+  (cytosol)
   Genes: GUSB
   Evidence: PMID 10191290

29. HMR_6495, EC 2.4.1.17
   3-carboxy-alpha-chromanol + UDP-glucuronate → alpha-CEHC-glucuronide + UDP  (cytosol)
   Genes: UGT2B7
   Evidence: PMID 10191290

30. HMR_6496, EC 3.2.1.31
   alpha-CEHC-glucuronide + H2O → 3-carboxy-alpha-chromanol + glucuronate + H+  (cytosol)
   Genes: GUSB
   Evidence: PMID 10191290, 11818531, 11087858, 10690708